AGORA2 Salmonella enterica subsp enterica serovar Newport str SH111077: Inositol phosphate metabolism
Organism: Salmonella enterica subsp enterica serovar Newport str SH111077
12 reactions and 12 genes.

1. D-2,3-Dikety 4-deoxy-epi-inisitol dehydratase, EC 3.7.1.22
   D-2,3-Diketo 4-deoxy-epi-inositol + H2O → 5-Deoxy glucuronic acid + H+  (cytosol)
   Genes: G206_RS39515
   MetaNetX MNXR75503

2. 1-Phosphatidyl-1D-Myo-Inositol-3, 4-Bisphosphate 4-Phosphohydrolase, EC 3.1.3.66
   H2O + 1-phosphatidyl-1D-myo-inositol 3,4-bisphosphate(5-) → 1-phosphatidyl-1D-myo-inositol 3-phosphate(3-) + phosphate  (cytosol)
   Genes: G206_RS29325
   Rhea 17196; KEGG R07299

3. Phosphatidylinositol-3, 4, 5-Trisphosphate 3-Phosphatase, EC 3.1.3.67
   H2O + 1-phosphatidyl-1D-myo-inositol 3,4-bisphosphate(5-) → 1-phosphatidyl-1D-myo-inositol 4-phosphate(3-) + phosphate  (cytosol)
   Genes: WP_000106854.1

4. ATP:1-phosphatidyl-1D-myo-inositol-4-phosphate 5-phosphotransferase
   ATP + 1-phosphatidyl-1D-myo-inositol 4-phosphate(3-) ⇌ ADP + H+ + phosphatidylinositol 4,5-bisphosphate  (cytosol)
   Genes: WP_000818621.1

5. Phosphatidylinositol-3,4,5-trisphosphate 3-phosphohydrolase
   H2O + 1-phosphatidyl-1D-myo-inositol 3,4,5-trisphosphate(7-) ⇌ phosphatidylinositol 4,5-bisphosphate + phosphate  (cytosol)
   Genes: WP_000948794.1

6. Inositol-1, 3-Bisphosphate 3-Phosphatase, EC 3.1.3.64
   H2O + 1D-myo-Inositol 1,3-bisphosphate → 1D-myo-inositol 1-phosphate(2-) + phosphate  (cytosol)
   Genes: WP_000106854.1
   MetaNetX MNXR101563

7. Myo-Inositol 1-Phosphatase, EC 3.1.3.25
   H2O + 1D-myo-inositol 1-phosphate(2-) → myo-inositol + phosphate  (cytosol)
   Genes: G206_RS37060
   Rhea 27673; KEGG R01185; MetaNetX MNXR101570

8. Inositol-1, 4, 5-Trisphosphate 3-Kinase
   ATP + 1D-myo-inositol 1,4,5-trisphosphate(6-) → ADP + H+ + 1D-myo-inositol 1,3,4,5-tetrakisphosphate(8-)  (cytosol)
   Genes: G206_RS33340 or WP_000561677.1
   MetaNetX MNXR101564

9. Inositol-3, 4-Bisphosphate 4-Phosphatase, EC 3.1.3.66
   H2O + 1D-myo-Inositol 3,4-bisphosphate → 1D-myo-inositol 3-phosphate(2-) + phosphate  (cytosol)
   Genes: G206_RS29325
   MetaNetX MNXR100776

10. Myo-Inositol 3-Phosphatase, EC 3.1.3.25
   H2O + 1D-myo-inositol 3-phosphate(2-) → myo-inositol + phosphate  (cytosol)
   Genes: G206_RS37060
   Rhea 30742; KEGG R01187; MetaNetX MNXR101574

11. Myo-Inositol 4-Phosphatase, EC 3.1.3.25
   H2O + 1D-myo-inositol 4-phosphate(2-) → myo-inositol + phosphate  (cytosol)
   Genes: G206_RS37060
   Rhea 30738; KEGG R01186; MetaNetX MNXR101579

12. myo-Inositol-hexakisphosphate 6-phosphohydrolase
   H2O + myo-inositol hexakisphosphate(12-) ⇌ myo-inositol 1,3,4,5,6-pentakisphosphate(10-) + phosphate  (cytosol)
   Genes: G206_RS30275 or G206_RS48070 or G206_RS44150 or WP_001132983.1